Lactobacillus salivarius strain ZLS006 (Tjmoutinho/Lactobacillus): genome-scale metabolic model of Ligilactobacillus salivarius
File 1624.79.xml in the GitHub repository Tjmoutinho/Lactobacillus.

The model has 1037 reactions, 1099 metabolites and 498 genes. Metabolites by compartment: cytosol 1010, extracellular 89.
The model file names no subsystems; reactions are grouped by the subsystem or pathway that their identifiers have in BiGG, VMH, KEGG or MetaCyc, so a group may be only a fragment of its pathway.

Subsystems (reactions, genes):
- Reactions with no subsystem: 280, 207
- Transport: 96, 63
- Exchange and demand reactions: 90, 0
- Pyrimidine metabolism: 50, 38
- Purine metabolism: 43, 34
- Glycolysis / Gluconeogenesis: 22, 29
- Glycine, serine and threonine metabolism: 18, 22
- Fatty acid biosynthesis: 18, 5
- Amino sugar and nucleotide sugar metabolism: 17, 22
- Porphyrin and chlorophyll metabolism: 16, 2
- Pentose phosphate pathway: 13, 13
- Arginine and proline metabolism: 12, 10
- Fructose and mannose metabolism: 12, 14
- Galactose metabolism: 12, 14
- Cysteine and methionine metabolism: 12, 12
- Ubiquinone and other terpenoid-quinone biosynthesis: 12, 6
- Pantothenate and CoA biosynthesis: 11, 6
- Alanine, aspartate and glutamate metabolism: 11, 15
- Glycerophospholipid metabolism: 10, 9
- One carbon pool by folate: 10, 6
- Propanoate metabolism: 8, 10
- Primary bile acid biosynthesis: 8, 4
- Pyruvate metabolism: 8, 12
- Starch and sucrose metabolism: 8, 7
- Terpenoid backbone biosynthesis: 8, 8
- Nicotinate and nicotinamide metabolism: 8, 7
- Peptidoglycan biosynthesis: 7, 6
- Streptomycin biosynthesis: 7, 8
- Fatty acid elongation: 7, 1
- Lysine biosynthesis: 7, 4
- Vitamin B6 metabolism: 7, 5
- Folate biosynthesis: 7, 3
- Pentose and glucuronate interconversions: 7, 11
- Naphthalene degradation: 7, 5
- Anthocyanin biosynthesis: 6, 1
- Thiamine metabolism: 6, 5
- Geraniol degradation: 5, 3
- Glyoxylate and dicarboxylate metabolism: 5, 5
- Glutathione metabolism: 4, 4
- Phenylalanine metabolism: 4, 4
- Glycerolipid metabolism: 4, 7
- Ascorbate and aldarate metabolism: 4, 5
- Atrazine degradation: 4, 3
- Valine, leucine and isoleucine degradation: 4, 2
- Steroid biosynthesis: 4, 1
- Retinol metabolism: 4, 5
- Histidine metabolism: 4, 4
- Sphingolipid metabolism: 3, 2
- Methane metabolism: 3, 5
- alpha-Linolenic acid metabolism: 3, 1
- Taurine and hypotaurine metabolism: 3, 4
- Fatty Acid Degradation: 3, 5
- D-Alanine metabolism: 3, 3
- Drug metabolism - cytochrome P450: 3, 4
- Tryptophan metabolism: 3, 2
- Drug metabolism - other enzymes: 3, 3
- D-Glutamine and D-glutamate metabolism: 3, 3
- Benzoate degradation: 2, 2
- Limonene and pinene degradation: 2, 1
- glycerol-3-phosphate to cytochrome bo oxidase electron transfer: 2, 1
- beta-Alanine metabolism: 2, 3
- Inositol phosphate metabolism: 2, 1
- Riboflavin metabolism: 2, 1
- Carbon fixation in photosynthetic organisms: 2, 2
- Aminobenzoate degradation: 2, 2
- Ether lipid metabolism: 2, 1
- superpathway of chorismate metabolism: 2, 1
- Polycyclic aromatic hydrocarbon degradation: 2, 1
- Lysine degradation: 2, 1
- Chloroalkane and chloroalkene degradation: 2, 4
- Phenylalanine, tyrosine and tryptophan biosynthesis: 2, 2
- Carotenoid biosynthesis: 2, 4
- Glycosphingolipid biosynthesis - ganglio series: 2, 2
- Tyrosine metabolism: 2, 6
- glycine betaine biosynthesis IV (from glycine): 2, 0
- S-adenosyl-L-methionine cycle I: 1, 1
- (aminomethyl)phosphonate degradation: 1, 1
- Phosphonate and phosphinate metabolism: 1, 1
- pyruvate fermentation to opines: 1, 1
- L-proline biosynthesis II (from arginine): 1, 3
- poly(ribitol phosphate) wall teichoic acid biosynthesis I (B. subtilis): 1, 1
- fructan biosynthesis: 1, 1
- glycerol degradation I: 1, 3
- citrate lyase activation: 1, 1
- Butirosin and neomycin biosynthesis: 1, 2
- Clavulanic acid biosynthesis: 1, 2
- acetyl-CoA fermentation to butanoate II: 1, 1
- Synthesis and degradation of ketone bodies: 1, 1
- Lipoic acid metabolism: 1, 1
- succinoglycan biosynthesis: 1, 1
- Flavone and flavonol biosynthesis: 1, 1
- Butanoate metabolism: 1, 1
- rubber biosynthesis: 1, 1
- Nitrogen metabolism: 1, 1
- sophoraflavanone G biosynthesis: 1, 1
- glycerol degradation V: 1, 3
- heterolactic fermentation: 1, 1
- ATP biosynthesis: 1, 5
- Citrate cycle (TCA cycle): 1, 1
- Lipopolysaccharide biosynthesis: 1, 1
- superpathway of methylglyoxal degradation: 1, 2
- aerobic respiration I (cytochrome c): 1, 3
- lactose degradation II: 1, 1
- Toluene degradation: 1, 1
- Cyanoamino acid metabolism: 1, 1
- Metabolism of xenobiotics by cytochrome P450: 1, 4
- L-methionine salvage from L-homocysteine: 1, 1
- L-lysine biosynthesis V: 1, 1
- Styrene degradation: 1, 1
- C5-Branched dibasic acid metabolism: 1, 1
- sedoheptulose bisphosphate bypass: 1, 3
- Polyketide sugar unit biosynthesis: 1, 2
- pentose phosphate pathway (oxidative branch) I: 1, 1
- 2'-deoxymugineic acid phytosiderophore biosynthesis: 1, 1
- superpathway of pentose and pentitol degradation: 1, 1
- L-isoleucine degradation I: 1, 0
- L-leucine degradation I: 1, 0
- superpathway of ergosterol biosynthesis I: 1, 0
- enterobacterial common antigen biosynthesis: 1, 0

Biomass reaction GramPositiveBiomass auto biomass: 41.2914 ATP + 0.00793966 NAD + 0.00793966 NADP + 0.00793966 CoA + 0.00793966 FAD + 0.00793966 Pyridoxal phosphate + 0.00793966 S-Adenosyl-L-methionine + 0.261005 L-Glutamate + 0.00793966 Heme + 0.00793966 Mn2+ + 0.409331 Glycine + 0.00793966 Zn2+ + 0.267561 L-Alanine + 0.0424026 GTP + 0.323695 L-Lysine + 0.148326 L-Aspartate + 0.00793966 GSH + 0.00793966 Sulfate + 0.193398 L-Arginine + 0.0261242 CTP + 0.261005 L-Glutamine + 0.216753 L-Serine + 0.00793966 TPP + 0.00793966 Cu2+ + 0.113498 L-Methionine + 0.0282247 UTP + 0.00793966 Ca2+ + 0.0544956 L-Tryptophan + 0.176189 L-Phenylalanine + 41.257 H+ + 0.11104 L-Tyrosine + 0.056954 L-Cysteine + 0.00793966 Tetrahydrofolate + 0.00793966 Cl- + 0.34746 L-Leucine + 0.0179518 dATP + 0.00793966 Putrescine + 0.0819482 L-Histidine + 0.161028 L-Proline + 0.148326 L-Asparagine + 0.00793966 Co2+ + 0.307716 L-Valine + 0.186842 L-Threonine + 0.00793966 Calomide + 0.00793966 10-Formyltetrahydrofolate + 0.00793966 K+ + 0.00793966 Riboflavin + 0.0089262 dGTP + 0.00793966 Mg + 0.00793966 Spermidine + 0.270429 L-Isoleucine + 0.00793966 5-Methyltetrahydrofolate + 0.0089262 dCTP + 0.0179518 TTP + 0.00793966 Siroheme + 0.00180606 Bactoprenyl diphosphate + 0.00793966 Fe2+ + 0.00793966 fe3 + 0.00180606 tcam + 0.00793966 ACP + 0.00793966 2-Demethylmenaquinone 8 + 0.00793966 Menaquinone 8 + 0.00858713 phosphatidylethanolamine dioctadecanoyl + 0.00858713 Phosphatidylglycerol dioctadecanoyl + 0.00793966 Ubiquinone-8 + 0.00180606 Peptidoglycan polymer (n subunits) + 0.00180606 glycerol teichoic acid (n=45), linked, unsubstituted + 0.00180606 glycerol teichoic acid (n=45), linked, D-ala substituted + 0.00180606 glycerol teichoic acid (n=45), linked, glucose substituted + 0.00858713 Diisoheptadecanoylphosphatidylethanolamine + 0.00858713 Dianteisoheptadecanoylphosphatidylethanolamine + 0.00858713 Diisoheptadecanoylphosphatidylglycerol + 0.00858713 Dianteisoheptadecanoylphosphatidylglycerol + 0.00180606 Stearoyllipoteichoic acid (n=24), linked, unsubstituted + 0.00180606 Isoheptadecanoyllipoteichoic acid (n=24), linked, unsubstituted + 0.00180606 Anteisoheptadecanoyllipoteichoic acid (n=24), linked, unsubstituted + 0.00180606 Stearoyllipoteichoic acid (n=24), linked, glucose substituted + 0.00180606 Isoheptadecanoyllipoteichoic acid (n=24), linked, glucose substituted + 0.00180606 Anteisoheptadecanoyllipoteichoic acid (n=24), linked, glucose substituted + 0.00180606 Stearoyllipoteichoic acid (n=24), linked, N-acetyl-D-glucosamine + 0.00180606 Isoheptadecanoyllipoteichoic acid (n=24), linked, N-acetyl-D-glucosamine + 0.00180606 Anteisoheptadecanoyllipoteichoic acid (n=24), linked, N-acetyl-D-glucosamine + 0.00180606 Stearoyllipoteichoic acid (n=24), linked, D-alanine substituted + 0.00180606 Isoheptadecanoyllipoteichoic acid (n=24), linked, D-alanine substituted + 0.00180606 Anteisoheptadecanoyllipoteichoic acid (n=24), linked, D-alanine substituted + 0.00858713 Stearoylcardiolipin (B. subtilis) + 0.00858713 Isoheptadecanoylcardiolipin (B. subtilis) + 0.00858713 Anteisoheptadecanoylcardiolipin (B. subtilis) + Protein biosynthesis + DNA replication + RNA transcription => 45.354 H2O + 41.257 ADP + 41.2491 Phosphate + 0.184902 PPi + 0.00793966 Dimethylbenzimidazole + 0.00793966 Cobinamide + Biomass + 0.00793966 apo-ACP + 0.00722423 Peptidoglycan polymer (n-1 subunits)